Nicotinate and nicotinamide metabolism in Desulfovibrio desulfuricans ND132
Subsystem of Path2Models BMID000000140396, a genome-scale metabolic model of Desulfovibrio desulfuricans ND132. It holds 18 reactions and 26 genes.
The model assigns no subsystems; reactions are grouped by the KEGG pathway of their KEGG reaction, so a group may be only a fragment of its pathway. Arrows are two-way because the pipeline did not curate directions.

1. L-aspartate:oxygen oxidoreductase (MNXR55085_i), EC 1.4.3.16
   H(+) + hydrogen peroxide + Iminoaspartate <=> dioxygen + L-aspartate(1-)  (intracellular)
   Genes: DND132_0378 or MetaCyc_GH21_388_MONOMER
   KEGG R00481

2. L-aspartate:NADP+ oxidoreductase (deaminating) (MNXR60407_i), EC 1.4.1.21
   H(+) + H(+) + Iminoaspartate + NADPH <=> L-aspartate(1-) + NADP(+)  (intracellular)
   Genes: DND132_0378
   KEGG R07407

3. L-aspartate:NAD+ oxidoreductase (deaminating) (MNXR55081_i), EC 1.4.1.21
   H(+) + H(+) + NADH(2-) + Iminoaspartate <=> L-aspartate(1-) + NAD(+)  (intracellular)
   Genes: DND132_0378
   KEGG R07410

4. Deamido-NAD+:L-glutamine amido-ligase (AMP-forming) (MNXR33034_i), EC 6.3.1.5, 6.3.5.1
   H2O + ATP + deamido-NAD(2-) + L-glutamine zwitterion <=> H(+) + diphosphate(3-) + AMP + NAD(+) + L-glutamate  (intracellular)
   Genes: DND132_2425 or MetaCyc_GH21_2470_MONOMER
   KEGG R00257

5. ATP:nicotinamide-nucleotide adenylyltransferase (MNXR3827_i), EC 2.7.7.1, 2.7.7.18
   H(+) + ATP + beta-nicotinamide D-ribonucleotide <=> diphosphate(3-) + NAD(+)  (intracellular)
   Genes: DND132_3299 or DND132_3328
   KEGG R00137

6. ATP:NAD+ 2'-phosphotransferase (MNXR3759_i), EC 2.7.1.23
   H(+) + NADP(+) + ADP <=> ATP + NAD(+)  (intracellular)
   Genes: DND132_0063 or DND132_1158 or DND132_2885 or MetaCyc_GH21_64_MONOMER or MetaCyc_GH21_1192_MONOMER or MetaCyc_GH21_2941_MONOMER or MetaCyc_GH21_3164_MONOMER
   KEGG R00104

7. deamido-NAD+:ammonia ligase (AMP-forming) (MNXR3769_i), EC 6.3.1.5, 6.3.5.1
   H(+) + diphosphate(3-) + AMP + NAD(+) <=> NH4(+) + ATP + deamido-NAD(2-)  (intracellular)
   Genes: DND132_2425 or MetaCyc_GH21_2470_MONOMER
   KEGG R00189

8. ATP:nicotinamide-nucleotide adenylyltransferase (MNXR3836_i), EC 2.7.7.1, 2.7.7.18
   H(+) + nicotinate beta-D-ribonucleotide + ATP <=> diphosphate(3-) + deamido-NAD(2-)  (intracellular)
   Genes: DND132_3299 or DND132_3328 or MetaCyc_GH21_3359_MONOMER
   KEGG R03005

9. Nicotinate-nucleotide:pyrophosphate phosphoribosyltransferase (carboxylating) (MNXR55770_i), EC 2.4.2.19
   2 H(+) + 5-phosphoribosyl diphosphate + quinolinate(2-) <=> diphosphate(3-) + CO(2) + nicotinate beta-D-ribonucleotide  (intracellular)
   Genes: DND132_0380 or MetaCyc_GH21_390_MONOMER
   KEGG R03348

10. Nicotinate D-ribonucleotide phosphohydrolase (MNXR3870_i), EC 3.1.3.5
   nicotinate beta-D-ribonucleotide + H2O <=> beta-D-ribosylnicotinate + phosphate  (intracellular)
   Genes: DND132_0350 or DND132_2932
   KEGG R03346

11. Nicotinate D-ribonucleoside:orthophosphate ribosyltransferase (MNXR3856_i), EC 2.4.2.1
   H(+) + nicotinate + alpha-D-ribose 1-phosphate(2-) <=> beta-D-ribosylnicotinate + phosphate  (intracellular)
   Genes: DND132_0129
   KEGG R02295

12. Nicotinamide amidohydrolase (MNXR3835_i), EC 3.5.1.19
   H2O + nicotinamide <=> NH4(+) + nicotinate  (intracellular)
   Genes: MetaCyc_GH21_1302_MONOMER or MetaCyc_GH21_2849_MONOMER
   KEGG R01268

13. NADPH:NAD+ oxidoreductase (MNXR3771_i), EC 1.6.1.1, 1.6.1.2
   NADPH + NAD(+) <=> NADH(2-) + NADP(+)  (intracellular)
   Genes: DND132_0063 or DND132_1158 or DND132_2885
   KEGG R00112

14. NADP+ 2'-phosphohydrolase (MNXR3767_i), EC 3.1.3.-
   H2O + NADP(+) <=> NAD(+) + phosphate  (intracellular)
   KEGG R00118

15. NAD+ phosphohydrolase (MNXR3745_i), EC 3.6.1.22, 3.6.1.9, 6.5.1.2
   H2O + NAD(+) <=> 2 H(+) + AMP + beta-nicotinamide D-ribonucleotide  (intracellular)
   Genes: MetaCyc_GH21_341_MONOMER or MetaCyc_GH21_991_MONOMER
   KEGG R00103

16. Nicotinamide ribonucleotide phosphohydrolase (MNXR15016_i), EC 3.1.3.5
   H2O + beta-nicotinamide D-ribonucleotide <=> beta-nicotinamide D-riboside + phosphate  (intracellular)
   Genes: DND132_0350 or DND132_2932 or MetaCyc_GH21_2988_MONOMER
   KEGG R02323

17. N-Ribosylnicotinamide:orthophosphate ribosyltransferase (MNXR4360_i), EC 2.4.2.1
   H(+) + nicotinamide + alpha-D-ribose 1-phosphate(2-) <=> beta-nicotinamide D-riboside + phosphate  (intracellular)
   Genes: DND132_0129
   KEGG R02294

18. glycerone phosphate:iminosuccinate alkyltransferase (cyclizing) (MNXR55871_i), EC 2.5.1.72
   Iminoaspartate + glycerone phosphate <=> 2 H2O + quinolinate(2-) + phosphate  (intracellular)
   Genes: DND132_0379 or MetaCyc_GH21_389_MONOMER
   KEGG R04292

Genes: DND132_0378, MetaCyc_GH21_388_MONOMER, DND132_0379, MetaCyc_GH21_389_MONOMER, DND132_0380, MetaCyc_GH21_390_MONOMER, DND132_0350, DND132_2932, DND132_0129, DND132_3299, DND132_3328, MetaCyc_GH21_3359_MONOMER, DND132_2425, MetaCyc_GH21_2470_MONOMER, MetaCyc_GH21_2988_MONOMER, DND132_0063, DND132_1158, DND132_2885, MetaCyc_GH21_64_MONOMER, MetaCyc_GH21_1192_MONOMER, MetaCyc_GH21_2941_MONOMER, MetaCyc_GH21_3164_MONOMER, MetaCyc_GH21_1302_MONOMER, MetaCyc_GH21_2849_MONOMER, MetaCyc_GH21_341_MONOMER, MetaCyc_GH21_991_MONOMER